One subsystem of 28127.0 (lanl/friendlyNets), a genome-scale metabolic model of Hoylesella buccalis: 3 reactions.
The model file names no subsystems; reactions are grouped by the subsystem or pathway that their identifiers have in BiGG, VMH, KEGG or MetaCyc, so a group may be only a fragment of its pathway.

reaction | equation | compartment | EC | gene rule | PMID
rxn42332_c0 | (2R)-2-azaniumyl-4-{[(2R)-2-azaniumyl-2-carboxylatoethyl]sulfanyl}butanoate → Homocysteine + Dehydroalanine | cytosol | - | - | -
rxn41492_c0 | Dehydroalanine → 2-iminiopropanoate | cytosol | - | - | -
rxn44493_c0 | H2O + 2-iminiopropanoate → NH3 + Pyruvate | cytosol | - | - | -

Subsystem: L-methionine biosynthesis I